One subsystem of AGORA2 Campylobacter coli 1909, a genome-scale metabolic model of Campylobacter coli 1909, version 2.01: 6 reactions and 9 genes.

reaction | equation | compartment | EC | gene rule | PMID
3, 4-Dihydroxyphenylethyleneglycol:NAD+ Oxidoreductase | 3,4-Dihydroxymandelaldehyde + H+ + NADH ⇌ 3,4-Dihydroxyphenylethyleneglycol + NAD+ | cytosol | 1.1.1.1 | CCO55_RS04125 or WP_002788731.1 | -
Arogenate dehydrogenase (NAD+) | L-Arogenate + NAD+ ⇌ CO2 + NADH + L-tyrosine | cytosol | 1.3.1.43 | 887295.3.938_24.peg | -
2-iminoacetate synthase | S-Adenosyl-L-methionine + NADPH + L-tyrosine ⇌ 5-Deoxyadenosine + H+ + Iminoglycine + L-methionine + NADP+ + p-Cresol | cytosol | - | 887295.3.1420.peg | -
Tyrosine Transaminase | 2-Oxoglutarate + L-tyrosine ⇌ 3-(4-hydroxyphenyl)pyruvate + L-glutamate | cytosol | 2.6.1.1, 2.6.1.5, 2.6.1.57, 2.6.1.9 | 887295.3.1006_21.peg or 887295.3.109_21.peg or 887295.3.1396_17_20.peg or 887295.3.1396_17_20.peg | -
prephenate dehydrogenase | NAD+ + Prephenate → 3-(4-hydroxyphenyl)pyruvate + CO2 + NADH | cytosol | 1.3.1.12 | 887295.3.938_24.peg | -
PrephenateNADP+ oxidoreductase(decarboxylating) | NADP+ + Prephenate → 3-(4-hydroxyphenyl)pyruvate + CO2 + NADPH | cytosol | 1.3.1.13 | CCO55_RS04750 or WP_002780118.1 | -

Subsystem: Tyrosine metabolism